# DNA replication - Salmonella enterica subsp. enterica serovar Enteritidis P125109
KEGG pathway set03030
Organism: Salmonella enterica subsp. enterica serovar Enteritidis P125109 (Prokaryotes > Bacteria > Enterobacteria > Salmonella)
Genes are placed on KEGG's reference pathway by orthology. The organism may not use every step.
Class: Genetic Information Processing > Replication and repair

Genes:
  holE (SEN1127): DNA polymerase III, theta subunit [K02345; EC 2.7.7.7]
  dnaQ (SEN0266): DNA polymerase III epsilon subunit [K02342; EC 2.7.7.7]
  dnaE (SEN0238): DNA polymerase III, alpha chain [K02337; EC 2.7.7.7]
  dnaX (SEN0465): DNA polymerase III subunits gamma and tau [K02343; EC 2.7.7.7]
  holB (SEN1848): DNA polymerase III, delta' subunit [K02341; EC 2.7.7.7]
  holA (SEN0615): DNA polymerase III, delta subunit [K02340; EC 2.7.7.7]
  holD (SEN4319): DNA polymerase III, psi subunit [K02344; EC 2.7.7.7]
  holC (SEN4229): DNA polymerase III, chi subunit [K02339; EC 2.7.7.7]
  dnaN (SEN3654): DNA polymerase III beta-subunit [K02338; EC 2.7.7.7]
  dnaB (SEN4015): replicative DNA helicase [K02314; EC 5.6.2.3]
  dnaG (SEN3053): DNA primase [K02316; EC 2.7.7.101]
  ssb (SEN4025): single-strand DNA-binding protein [K03111]
  rnhA (SEN0265): Ribonuclease H [K03469; EC 3.1.26.4]
  rnhB (SEN0237): Ribonuclease HII [K03470; EC 3.1.26.4]
  polA (SEN3788): DNA polymerase I [K02335; EC 2.7.7.7]
  yicF (SEN3561): putative DNA ligase [K01972; EC 6.5.1.2]
  lig (SEN2408): DNA ligase [K01972; EC 6.5.1.2]
